One subsystem of Path2Models BMID000000142280, a genome-scale metabolic model of Chlamydia trachomatis Ia/SotonIa3: 4 reactions and 2 genes.
The model assigns no subsystems; reactions are grouped by the KEGG pathway of their KEGG reaction, so a group may be only a fragment of its pathway. Arrows are two-way because the pipeline did not curate directions.

1. Nicotinate D-ribonucleotide phosphohydrolase, EC 3.1.3.5
   nicotinate beta-D-ribonucleotide + H2O <=> beta-D-ribosylnicotinate + phosphate  (intracellular)
   Genes: SOTONIA3_00227

2. NADP+ 2'-phosphohydrolase, EC 3.1.3.-
   H2O + NADP(+) <=> NAD(+) + phosphate  (intracellular)

3. NAD+ phosphohydrolase, EC 3.6.1.22, 3.6.1.9, 6.5.1.2
   H2O + NAD(+) <=> 2 H(+) + AMP + beta-nicotinamide D-ribonucleotide  (intracellular)

4. Nicotinamide ribonucleotide phosphohydrolase, EC 3.1.3.5
   H2O + beta-nicotinamide D-ribonucleotide <=> beta-nicotinamide D-riboside + phosphate  (intracellular)
   Genes: SOTONIA3_00227 or MetaCyc_GJU4_229_MONOMER

Subsystem: Nicotinate and nicotinamide metabolism